Path2Models BMID000000140619: Biotin metabolism
Organism: Bacillus cereus F837/76
18 reactions and 23 genes.
The model assigns no subsystems; reactions are grouped by the KEGG pathway of their KEGG reaction, so a group may be only a fragment of its pathway. Arrows are two-way because the pipeline did not curate directions.

1. Biotinyl-5'-AMP:apo-[carboxylase] ligase (AMP-forming) (MNXR48741_i), EC 6.3.4.10, 6.3.4.11, 6.3.4.15, 6.3.4.9
   H(+) + AMP + Holo-[carboxylase] <=> biotinyl-5'-AMP + Apo-[carboxylase]  (intracellular)
   Genes: bcf_07780

2. biotin:CoA ligase (AMP-forming) (MNXR934_i), EC 6.2.1.11, 6.3.4.10, 6.3.4.11, 6.3.4.15, 6.3.4.9
   H(+) + ATP + biotin <=> diphosphate(3-) + biotinyl-5'-AMP  (intracellular)
   Genes: bcf_07780

3. 6-Carboxyhyxanoate:CoA ligase (AMP-forming) (MNXR1141_i), EC 6.2.1.14
   diphosphate(3-) + AMP + pimeloyl-CoA(5-) <=> CoA + pimelate(2-) + ATP  (intracellular)
   Genes: MetaCyc_GHGC_4097_MONOMER

4. 7,8-Diaminononanoate:carbon-dioxide cyclo-ligase (MNXR1455_i), EC 6.3.3.3
   3 H(+) + dethiobiotin(1-) + ADP + phosphate <=> 7,8-diaminononanoate cation + CO(2) + ATP  (intracellular)
   Genes: bcf_20490 or MetaCyc_GHGC_4098_MONOMER

5. 6-Carboxyhexanoyl-CoA:L-alanine C-carboxyhexanoyltransferase (decarboxylating) (MNXR733_i), EC 2.3.1.47
   H(+) + L-alanine zwitterion + pimeloyl-CoA(5-) <=> 8-amino-7-oxononanoic acid zwitterion + CoA + CO(2)  (intracellular)
   Genes: bcf_20485 or MetaCyc_GHGC_4097_MONOMER

6. S-Adenosyl-L-methionine:8-amino-7-oxononanoate aminotransferase (MNXR700_i), EC 2.6.1.62
   8-amino-7-oxononanoic acid zwitterion + S-adenosyl-L-methionine <=> 7,8-diaminononanoate cation + S-adenosyl-4-methylthio-2-oxobutanoate  (intracellular)
   Genes: bcf_20495 or MetaCyc_GHGC_1285_MONOMER or MetaCyc_GHGC_1621_MONOMER or MetaCyc_GHGC_2298_MONOMER or MetaCyc_GHGC_4099_MONOMER

7. RXN-11484.c (MNXR61376_i), EC 2.3.1.47
   8-amino-7-oxononanoic acid zwitterion + CO(2) + holo-[acyl-carrier protein] <=> Pimelyl-[acyl-carrier protein] + L-alanine zwitterion  (intracellular)
   Genes: bcf_20485

8. pimelyl-[acyl-carrier protein] methyl ester hydrolase (MNXR9407_i), EC 3.1.1.85
   Pimelyl-[acyl-carrier protein] + methanol <=> Pimelyl-[acyl-carrier protein] methyl ester + H2O  (intracellular)
   Genes: bcf_20480

9. pimelyl-[acyl-carrier protein]-methyl-ester:NADP+ oxidoreductase (MNXR61374_i), EC 1.3.1.10
   H(+) + NADPH + Enoylpimeloyl-[acp] methyl ester <=> Pimelyl-[acyl-carrier protein] methyl ester + NADP(+)  (intracellular)
   Genes: bcf_06125

10. 3-hydroxyglutaryl-[acp]-methyl-ester:NADP+ oxidoreductase (MNXR61368_i), EC 1.1.1.100
   H(+) + NADPH + 3-Ketoglutaryl-[acp] methyl ester <=> NADP(+) + 3-Hydroxyglutaryl-[acp] methyl ester  (intracellular)
   Genes: bcf_01040 or bcf_09650 or bcf_16525 or bcf_17620 or bcf_18785 or bcf_23190

11. 3-hydroxyglutaryl-[acp]-methyl-ester hydro-lyase (MNXR61369_i), EC 4.2.1.59
   H2O + Enoylglutaryl-[acp] methyl ester <=> 3-Hydroxyglutaryl-[acp] methyl ester  (intracellular)
   Genes: bcf_14175 or bcf_26470

12. glutaryl-[acp]-methyl-ester:NADP+ oxidoreductase (MNXR61370_i), EC 1.3.1.10
   H(+) + NADPH + Enoylglutaryl-[acp] methyl ester <=> NADP(+) + Glutaryl-[acp] methyl ester  (intracellular)
   Genes: bcf_06125

13. glutaryl-[acp]-methyl-ester:malonyl-[acyl-carrier protein] C-acyltransferase (decarboxylating) (MNXR61371_i), EC 2.3.1.179, 2.3.1.41
   CO(2) + holo-[acyl-carrier protein] + 3-Ketopimeloyl-[acp] methyl ester <=> carboxyacetyl-[acyl-carrier protein] + Glutaryl-[acp] methyl ester  (intracellular)
   Genes: bcf_05905

14. S-adenosyl-L-methionine:malonyl-CoA O-methyltransferase (MNXR61181_i), EC 2.1.1.197
   H(+) + S-adenosyl-L-homocysteine + Malonyl-[acp] methyl ester <=> S-adenosyl-L-methionine + carboxyacetyl-[acyl-carrier protein]  (intracellular)
   Genes: bcf_20475

15. dethiobiotin:sulfur sulfurtransferase (MNXR59220_i), EC 2.8.1.6
   2 H(+) + dethiobiotin(1-) + 2 S-adenosyl-L-methionine + 2 e(-) + a sulfur acceptor <=> biotin + 2 5'-deoxyadenosine + 2 L-methionine zwitterion  (intracellular)
   Genes: bcf_20470

16. malonyl-[acyl-carrier protein]-methyl-ester:malonyl-[acyl-carrier protein] C-acyltransferase (MNXR61367_i), EC 2.3.1.179, 2.3.1.41
   CO(2) + holo-[acyl-carrier protein] + 3-Ketoglutaryl-[acp] methyl ester <=> carboxyacetyl-[acyl-carrier protein] + Malonyl-[acp] methyl ester  (intracellular)
   Genes: bcf_05905

17. 3-hydroxypimeloyl-[acp]-methyl-ester:NADP+ oxidoreductase (MNXR61372_i), EC 1.1.1.100
   H(+) + NADPH + 3-Ketopimeloyl-[acp] methyl ester <=> NADP(+) + 3-Hydroxypimeloyl-[acp] methyl ester  (intracellular)
   Genes: bcf_01040 or bcf_09650 or bcf_16525 or bcf_17620 or bcf_18785 or bcf_23190

18. 3-hydroxypimeloyl-[acp]-methyl-ester hydro-lyase (MNXR61373_i), EC 4.2.1.59
   H2O + Enoylpimeloyl-[acp] methyl ester <=> 3-Hydroxypimeloyl-[acp] methyl ester  (intracellular)
   Genes: bcf_14175 or bcf_26470